Inositol phosphate metabolism in Spirochaeta thermophila (strain ATCC 49972 / DSM 6192 / RI 19.B1)
Subsystem of Path2Models BMID000000140398, a genome-scale metabolic model of Spirochaeta thermophila (strain ATCC 49972 / DSM 6192 / RI 19.B1). It holds 4 reactions and 4 genes.
The model assigns no subsystems; reactions are grouped by the KEGG pathway of their KEGG reaction, so a group may be only a fragment of its pathway. Arrows are two-way because the pipeline did not curate directions.

reaction | equation | compartment | EC | gene rule | PMID
MNXR5115_i: D-glyceraldehyde-3-phosphate aldose-ketose-isomerase | glycerone phosphate <-> D-glyceraldehyde 3-phosphate | intracellular | 5.3.1.1 | STHERM_c09810 or MetaCyc_GI3Y_981_MONOMER | -
MNXR3546_i: 1D-myo-Inositol 3-phosphate phosphohydrolase | H2O + 1D-myo-inositol 3-phosphate(2-) <-> myo-inositol + phosphate | intracellular | 3.1.3.25 | STHERM_c06560 | -
MNXR3547_i: 1D-myo-Inositol 4-phosphate phosphohydrolase | H2O + 1D-myo-inositol 4-phosphate(2-) <-> myo-inositol + phosphate | intracellular | 3.1.3.25 | STHERM_c06560 | -
MNXR3542_i: 1D-myo-Inositol 1-phosphate phosphohydrolase | H2O + 1D-myo-inositol 1-phosphate(2-) <-> myo-inositol + phosphate | intracellular | 3.1.3.25 | STHERM_c06560 or MetaCyc_GI3Y_656_MONOMER | -

Genes: STHERM_c09810, MetaCyc_GI3Y_981_MONOMER, STHERM_c06560, MetaCyc_GI3Y_656_MONOMER